A KEGG organism pathway
Organism: Desulfosporosinus orientis (Prokaryotes > Bacteria > Clostridia > Desulfosporosinus) (part 7 of 7)
Genes are placed on KEGG's reference pathway by orthology. The organism may not use every step.

## Further reactions
Creatinine <=> Creatine. Creatinine + H2O <=> Creatine (R01884, EC 3.5.2.10). Catalysed by creatinine amidohydrolase: Desor_3103.
N-Methylhydantoin <=> N-Carbamoylsarcosine. ATP + N-Methylhydantoin + 2 H2O <=> ADP + Orthophosphate + N-Carbamoylsarcosine (R03187, EC 3.5.2.14). Catalysed by N-methylhydantoinase A: Desor_2939, Desor_4021; N-methylhydantoinase B: Desor_2940, Desor_4020.
L-Glutamate 5-semialdehyde <=> L-Glutamate. L-Glutamate 5-semialdehyde + NAD+ + H2O <=> L-Glutamate + NADH + H+ (R00245, EC 1.2.1.88). Catalysed by 1-pyrroline-5-carboxylate dehydrogenase: Desor_3981.
3'-Phosphoadenylyl sulfate <=> Adenylyl sulfate. 3'-Phosphoadenylyl sulfate + H2O <=> Adenylyl sulfate + Orthophosphate (R00508, EC 3.1.3.7). Catalysed by bifunctional oligoribonuclease and PAP phosphatase NrnA: Desor_4622.
Lactose <=> alpha-D-Glucose + D-Galactose. Lactose + H2O <=> alpha-D-Glucose + D-Galactose (R01678, EC 3.2.1.23). Catalysed by beta-galactosidase: Desor_4833.
sn-Glycerol 3-phosphate <=> Glycerone phosphate. sn-Glycerol 3-phosphate + NAD+ <=> Glycerone phosphate + NADH + H+ (R00842, EC 1.1.1.94). Catalysed by glycerol-3-phosphate dehydrogenase (NAD(P)+): Desor_1164.
sn-Glycerol 3-phosphate <=> Glycerone phosphate. sn-Glycerol 3-phosphate + NADP+ <=> Glycerone phosphate + NADPH + H+ (R00844, EC 1.1.1.94). Catalysed by glycerol-3-phosphate dehydrogenase (NAD(P)+): Desor_1164.
sn-Glycerol 3-phosphate <=> Glycerol. ATP + Glycerol <=> ADP + sn-Glycerol 3-phosphate (R00847, EC 2.7.1.30). Catalysed by glycerol kinase: Desor_5461.
sn-Glycerol 3-phosphate <=> Glycerone phosphate. sn-Glycerol 3-phosphate + FAD <=> Glycerone phosphate + FADH2 (R00848, EC 1.1.5.3). Catalysed by glycerol-3-phosphate dehydrogenase: Desor_1544, Desor_5465; glycerol-3-phosphate dehydrogenase subunit B: Desor_5464; glycerol-3-phosphate dehydrogenase subunit C: Desor_5463.
sn-Glycerol 3-phosphate <=> 1-Acyl-sn-glycerol 3-phosphate. Acyl phosphate + sn-Glycerol 3-phosphate <=> 1-Acyl-sn-glycerol 3-phosphate + Orthophosphate (R12241, EC 2.3.1.275). Catalysed by acyl phosphate:glycerol-3-phosphate acyltransferase: Desor_1163.
Acylglycerone phosphate <=> O-Alkylglycerone phosphate. Acylglycerone phosphate + Long-chain alcohol <=> O-Alkylglycerone phosphate + Long-chain acid anion (R04311, EC 2.5.1.26). Catalysed by alkyldihydroxyacetonephosphate synthase: Desor_1543.
1,2-Diacyl-sn-glycerol <=> Phosphatidate. ATP + 1,2-Diacyl-sn-glycerol <=> ADP + Phosphatidate (R02240, EC 2.7.1.107). Catalysed by diacylglycerol kinase (ATP): Desor_4996.
1,2-Diacyl-sn-glycerol <=> 3-D-Glucosyl-1,2-diacylglycerol. UDP-glucose + 1,2-Diacyl-sn-glycerol <=> UDP + 3-D-Glucosyl-1,2-diacylglycerol (R02689, EC 2.4.1.315). Catalysed by processive 1,2-diacylglycerol beta-glucosyltransferase: Desor_2880, Desor_2921, Desor_3231, Desor_5560.
3-D-Glucosyl-1,2-diacylglycerol <=> Diglucosyldiacylglycerol. 3-D-Glucosyl-1,2-diacylglycerol + UDP-glucose <=> Diglucosyldiacylglycerol + UDP (R04377, EC 2.4.1.315). Catalysed by processive 1,2-diacylglycerol beta-glucosyltransferase: Desor_2880, Desor_2921, Desor_3231, Desor_5560.
Diglucosyldiacylglycerol <=> Glycerophosphoglycoglycerolipid. Phosphatidylglycerol + Diglucosyldiacylglycerol <=> 1,2-Diacyl-sn-glycerol + Glycerophosphoglycoglycerolipid (R05081, EC 2.7.8.20). Catalysed by lipoteichoic acid synthase: Desor_5029.
alpha-Kojibiosyldiacylglycerol <=> Glycerophosphoglycoglycerolipid. Phosphatidylglycerol + alpha-Kojibiosyldiacylglycerol <=> 1,2-Diacyl-sn-glycerol + Glycerophosphoglycoglycerolipid (R10849, EC 2.7.8.20). Catalysed by lipoteichoic acid synthase: Desor_5029.
[Glycine cleavage system H]-N6-octanoyl-L-lysine <=> Dihydrolipoylprotein (R12691). Catalysed by lipoyl synthase: Desor_0578, Desor_4324; lipoyl synthase: Desor_0579, Desor_4325.
Ethanolamine <=> Acetaldehyde. Ethanolamine <=> Acetaldehyde + Ammonia (R00749, EC 4.3.1.7). Catalysed by ethanolamine ammonia-lyase large subunit: Desor_1642, Desor_1908; ethanolamine ammonia-lyase small subunit: Desor_1643, Desor_1909; ethanolamine utilization protein EutA: Desor_1644, Desor_1907.
CDP-diacylglycerol <=> Phosphatidylglycerophosphate. CDP-diacylglycerol + sn-Glycerol 3-phosphate <=> CMP + Phosphatidylglycerophosphate (R01801, EC 2.7.8.5). Catalysed by CDP-diacylglycerol---glycerol-3-phosphate 3-phosphatidyltransferase: Desor_3487.
Cardiolipin <=> Phosphatidylglycerol. 2 Phosphatidylglycerol <=> Cardiolipin + Glycerol (R07390, EC 2.7.8.-). Catalysed by cardiolipin synthase A/B: Desor_2806, Desor_3348, Desor_4108.
D-Glucose 6-phosphate <=> D-Glucose. ATP + D-Glucose <=> ADP + D-Glucose 6-phosphate (R00299, EC 2.7.1.1). Catalysed by hexokinase: Desor_4530.
D-Glucose 6-phosphate <=> D-Fructose 6-phosphate (R00771, EC 5.3.1.9). Catalysed by glucose-6-phosphate isomerase: Desor_3356.
Lactosylceramide <=> Glucosylceramide. Lactosylceramide + H2O <=> Glucosylceramide + D-Galactose (R03355, EC 3.2.1.23). Catalysed by beta-galactosidase: Desor_4833.
Glutathione <=> Cys-Gly. Glutathione + H2O <=> Cys-Gly + L-Glutamate (R00494, EC 3.4.19.13). Catalysed by gamma-glutamyltranspeptidase / glutathione hydrolase: Desor_3523.
Glutathione <=> (5-L-Glutamyl)-L-amino acid. Glutathione + L-Amino acid <=> Cys-Gly + (5-L-Glutamyl)-L-amino acid (R01262, EC 2.3.2.2). Catalysed by gamma-glutamyltranspeptidase / glutathione hydrolase: Desor_3523.
R-S-Glutathione <=> R-S-Cysteinylglycine. R-S-Glutathione + H2O <=> R-S-Cysteinylglycine + L-Glutamate (R03916, EC 2.3.2.2). Catalysed by gamma-glutamyltranspeptidase / glutathione hydrolase: Desor_3523.
Glutathione disulfide <=> Glutathione. Hydrogen peroxide + 2 Glutathione <=> Glutathione disulfide + 2 H2O (R00274, EC 1.11.1.9). Catalysed by glutathione peroxidase: Desor_1561.
L-Fuculose 1-phosphate <=> Glycerone phosphate. L-Fuculose 1-phosphate <=> Glycerone phosphate + (S)-Lactaldehyde (R02262, EC 4.1.2.17). Catalysed by L-fuculose-phosphate aldolase: Desor_1710.
Nitroalkane <=> Nitrite. Ethylnitronate + Oxygen + Reduced FMN <=> Acetaldehyde + Nitrite + FMN + H2O (R00025, EC 1.13.12.16). Catalysed by nitronate monooxygenase: Desor_4700.
Trithionate <=> HSO3-. Trithionate + HO- + NAD+ + 2 H2O <=> 3 HSO3- + NADH + H+ (R00295, EC 1.8.1.22). Catalysed by dissimilatory sulfite reductase alpha subunit: Desor_3303; dissimilatory sulfite reductase beta subunit: Desor_3302.
4-Hydroxy-2-oxoglutarate <=> Glyoxylate. 4-Hydroxy-2-oxoglutarate <=> Pyruvate + Glyoxylate (R00470, EC 4.1.3.16). Catalysed by 4-hydroxy-2-oxoglutarate aldolase: Desor_3029.
L-Asparagine <=> L-Aspartate. L-Asparagine + H2O <=> L-Aspartate + Ammonia (R00485, EC 3.5.1.1). Catalysed by L-asparaginase: Desor_1980.
L-Asparagine <=> L-Aspartate. ATP + L-Aspartate + L-Glutamine + H2O <=> AMP + Diphosphate + L-Asparagine + L-Glutamate (R00578, EC 6.3.5.4). Catalysed by asparagine synthase (glutamine-hydrolysing): Desor_1449, Desor_5103.
ITP <=> IMP. ITP + H2O <=> IMP + Diphosphate (R00720, EC 3.6.1.66). Catalysed by XTP/dITP diphosphohydrolase: Desor_5254.
ITP <=> IDP. ATP + IDP <=> ADP + ITP (R00722, EC 2.7.4.6). Catalysed by nucleoside-diphosphate kinase: Desor_0077.
Ethanol <=> Acetaldehyde. Ethanol + NAD+ <=> Acetaldehyde + NADH + H+ (R00754, EC 1.1.1.1). Catalysed by alcohol dehydrogenase: Desor_1291, Desor_3665.
D-Sorbitol <=> D-Fructose. D-Sorbitol + NAD+ <=> D-Fructose + NADH + H+ (R00875, EC 1.1.1.14). Catalysed by L-iditol 2-dehydrogenase: Desor_2887.
Dolichyl phosphate D-mannose <=> GDP-mannose + Dolichyl phosphate. GDP-mannose + Dolichyl phosphate <=> GDP + Dolichyl phosphate D-mannose (R01009, EC 2.4.1.83). Catalysed by dolichol-phosphate mannosyltransferase: Desor_1098.
D-Ribose <=> D-Ribose 5-phosphate. ATP + D-Ribose <=> ADP + D-Ribose 5-phosphate (R01051, EC 2.7.1.15). Catalysed by ribokinase: Desor_0585.
ADP-ribose <=> D-Ribose 5-phosphate. ADP-ribose + H2O <=> AMP + D-Ribose 5-phosphate (R01054, EC 3.6.1.13, 3.6.1.-). Catalysed by ADP-ribose diphosphatase: Desor_1059.
Butanal <=> Butanoyl-CoA. Butanal + CoA + NAD+ <=> Butanoyl-CoA + NADH + H+ (R01172, EC 1.2.1.10). Catalysed by acetaldehyde dehydrogenase (acetylating): Desor_1634, Desor_1912, Desor_5408; acetaldehyde dehydrogenase: Desor_0612.
Butanoylphosphate <=> Butanoyl-CoA. Butanoyl-CoA + Orthophosphate <=> CoA + Butanoylphosphate (R01174, EC 2.3.1.19). Catalysed by phosphate butyryltransferase: Desor_1593.
O-Acetyl-L-homoserine <=> L-Homocysteine. O-Acetyl-L-homoserine + Hydrogen sulfide <=> L-Homocysteine + Acetate (R01287, EC 2.5.1.49). Catalysed by O-acetylhomoserine (thiol)-lyase: Desor_0430.
2-Oxosuccinamate <=> Oxaloacetate. 2-Oxosuccinamate + H2O <=> Oxaloacetate + Ammonia (R00348, EC 3.5.1.3). Catalysed by omega-amidase: Desor_0774.
Cob(I)alamin <=> Cobamide coenzyme. ATP + Cob(I)alamin <=> Triphosphate + Cobamide coenzyme (R01492, EC 2.5.1.17). Catalysed by cob(I)alamin adenosyltransferase: Desor_0405, Desor_1532, Desor_2796, Desor_3366, Desor_4215.
Deoxycytidine <=> dCMP. dCMP + H2O <=> Deoxycytidine + Orthophosphate (R01664, EC 3.1.3.5). Catalysed by 5'/3'-nucleotidase: Desor_3336; 2',3'-cyclic-nucleotide 2'-phosphodiesterase / 3'-nucleotidase / 5'-nucleotidase: Desor_3760.
Butanoylphosphate <=> Butanoic acid. ATP + Butanoic acid <=> ADP + Butanoylphosphate (R01688, EC 2.7.2.7). Catalysed by butyrate kinase: Desor_1592, Desor_4406.
Butanoic acid <=> Butanoyl-CoA. Butanoyl-CoA + Acetate <=> Butanoic acid + Acetyl-CoA (R01179, EC 2.8.3.8). Catalysed by acetate CoA/acetoacetate CoA-transferase alpha subunit: Desor_2352; acetate CoA/acetoacetate CoA-transferase beta subunit: Desor_2353.
(R)-S-Lactoylglutathione <=> (R)-Lactate. (R)-S-Lactoylglutathione + H2O <=> Glutathione + (R)-Lactate (R01736, EC 3.1.2.6). Catalysed by hydroxyacylglutathione hydrolase: Desor_0961.
2-Keto-D-gluconic acid <=> D-Gluconic acid. D-Gluconic acid + NADP+ <=> 2-Keto-D-gluconic acid + NADPH + H+ (R01739, EC 1.1.1.215). Catalysed by glyoxylate/hydroxypyruvate/2-ketogluconate reductase: Desor_3030.
O-Acetyl-L-homoserine <=> L-Homoserine. Acetyl-CoA + L-Homoserine <=> CoA + O-Acetyl-L-homoserine (R01776, EC 2.3.1.31). Catalysed by homoserine O-succinyltransferase/O-acetyltransferase: Desor_0429.
D-Glucosamine <=> D-Glucosamine 6-phosphate. ATP + D-Glucosamine <=> ADP + D-Glucosamine 6-phosphate (R01961, EC 2.7.1.1). Catalysed by hexokinase: Desor_4530.
O-Acetyl-L-homoserine <=> L-Homocysteine. O-Acetyl-L-homoserine + Thiosulfate + Thioredoxin + H+ <=> L-Homocysteine + Sulfite + Thioredoxin disulfide + Acetate (R02026). Catalysed by O-acetylhomoserine (thiol)-lyase: Desor_0430.
Imidazole-4-acetaldehyde <=> Imidazole-4-acetate. Imidazole-4-acetaldehyde + NAD+ + H2O <=> Imidazole-4-acetate + NADH + H+ (R04065, EC 1.2.1.3). Catalysed by aldehyde dehydrogenase (NAD+): Desor_4311.
(S)-Lactaldehyde <=> Methylglyoxal. (S)-Lactaldehyde + NAD+ <=> Methylglyoxal + NADH + H+ (R10715, EC 1.1.1.6). Catalysed by glycerol dehydrogenase: Desor_4962.
Nicotinamide-beta-riboside <=> Nicotinamide. Nicotinamide-beta-riboside + Orthophosphate <=> Nicotinamide + alpha-D-Ribose 1-phosphate (R02294, EC 2.4.2.1). Catalysed by purine-nucleoside phosphorylase: Desor_1067.
Nicotinamide-beta-riboside <=> Nicotinamide D-ribonucleotide. Nicotinamide D-ribonucleotide + H2O <=> Nicotinamide-beta-riboside + Orthophosphate (R02323, EC 3.1.3.5). Catalysed by 5'/3'-nucleotidase: Desor_3336; 2',3'-cyclic-nucleotide 2'-phosphodiesterase / 3'-nucleotidase / 5'-nucleotidase: Desor_3760.
Nicotinamide D-ribonucleotide <=> NAD+. NAD+ + H2O <=> AMP + Nicotinamide D-ribonucleotide (R00103, EC 3.6.1.22). Catalysed by NAD+ diphosphatase: Desor_2468, Desor_3854.
Nicotinamide D-ribonucleotide <=> NAD+. ATP + Nicotinamide D-ribonucleotide <=> Diphosphate + NAD+ (R00137, EC 2.7.7.18). Catalysed by nicotinate-nucleotide adenylyltransferase: Desor_5043.
Deoxycytidine <=> Deoxyuridine. Deoxycytidine + H2O <=> Deoxyuridine + Ammonia (R02485, EC 3.5.4.5). Catalysed by cytidine deaminase: Desor_4995.
Deoxyuridine <=> dUMP. dUMP + H2O <=> Deoxyuridine + Orthophosphate (R02102, EC 3.1.3.5). Catalysed by 5'/3'-nucleotidase: Desor_3336; 2',3'-cyclic-nucleotide 2'-phosphodiesterase / 3'-nucleotidase / 5'-nucleotidase: Desor_3760.
Deoxyuridine <=> Uracil. Deoxyuridine + Orthophosphate <=> Uracil + 2-Deoxy-D-ribose 1-phosphate (R02484, EC 2.4.2.2, 2.4.2.1). Catalysed by pyrimidine-nucleoside phosphorylase: Desor_1068; purine-nucleoside phosphorylase: Desor_1067.
(R)-S-Lactoylglutathione <=> Methylglyoxal. (R)-S-Lactoylglutathione <=> Glutathione + Methylglyoxal (R02530, EC 4.4.1.5). Catalysed by lactoylglutathione lyase: Desor_5578.
beta-D-Fructose 6-phosphate <=> alpha-D-Glucose 6-phosphate. alpha-D-Glucose 6-phosphate <=> beta-D-Fructose 6-phosphate (R02740, EC 5.3.1.9). Catalysed by glucose-6-phosphate isomerase: Desor_3356.
2-Deoxy-D-ribose 1-phosphate <=> 2-Deoxy-D-ribose 5-phosphate (R02749, EC 5.4.2.7). Catalysed by phosphopentomutase: Desor_1066.
2-Deoxy-D-ribose 5-phosphate <=> D-Glyceraldehyde 3-phosphate. 2-Deoxy-D-ribose 5-phosphate <=> D-Glyceraldehyde 3-phosphate + Acetaldehyde (R01066, EC 4.1.2.4). Catalysed by deoxyribose-phosphate aldolase: Desor_4993.
2-Deoxy-D-ribose 5-phosphate <=> Deoxyribose. 2-Deoxy-D-ribose 5-phosphate + ADP <=> Deoxyribose + ATP (R02750, EC 2.7.1.15). Catalysed by ribokinase: Desor_0585.
3-Oxoacyl-[acyl-carrier protein] <=> (3R)-3-Hydroxyacyl-[acyl-carrier protein]. (3R)-3-Hydroxyacyl-[acyl-carrier protein] + NADP+ <=> 3-Oxoacyl-[acyl-carrier protein] + NADPH + H+ (R02767, EC 1.1.1.100). Catalysed by 3-oxoacyl-[acyl-carrier protein] reductase: Desor_2011, Desor_3046, Desor_4702, Desor_5138.
(3R)-3-Hydroxyacyl-[acyl-carrier protein] <=> trans-2,3-Dehydroacyl-[acyl-carrier protein]. (3R)-3-Hydroxyacyl-[acyl-carrier protein] <=> trans-2,3-Dehydroacyl-[acyl-carrier protein] + H2O (R10208, EC 4.2.1.59). Catalysed by 3-hydroxyacyl-[acyl-carrier-protein] dehydratase: Desor_5507.
UDP-N-acetylmuramoyl-L-alanine <=> UDP-N-acetylmuramoyl-L-alanyl-D-glutamate. ATP + UDP-N-acetylmuramoyl-L-alanine + D-Glutamate <=> ADP + Orthophosphate + UDP-N-acetylmuramoyl-L-alanyl-D-glutamate (R02783, EC 6.3.2.9). Catalysed by UDP-N-acetylmuramoylalanine--D-glutamate ligase: Desor_4820.
UDP-N-acetylmuramoyl-L-alanyl-gamma-D-glutamyl-L-lysine <=> UDPMurNAc(oyl-L-Ala-D-gamma-Glu-L-Lys-D-Ala-D-Ala). ATP + UDP-N-acetylmuramoyl-L-alanyl-gamma-D-glutamyl-L-lysine + D-Alanyl-D-alanine <=> ADP + Orthophosphate + UDPMurNAc(oyl-L-Ala-D-gamma-Glu-L-Lys-D-Ala-D-Ala) (R04573, EC 6.3.2.10). Catalysed by UDP-N-acetylmuramoyl-tripeptide--D-alanyl-D-alanine ligase: Desor_4823.
UDPMurNAc(oyl-L-Ala-D-gamma-Glu-L-Lys-D-Ala-D-Ala) <=> MurAc(oyl-L-Ala-D-gamma-Glu-L-Lys-D-Ala-D-Ala)-diphospho-undecaprenol. UDPMurNAc(oyl-L-Ala-D-gamma-Glu-L-Lys-D-Ala-D-Ala) + di-trans,poly-cis-Undecaprenyl phosphate <=> UMP + MurAc(oyl-L-Ala-D-gamma-Glu-L-Lys-D-Ala-D-Ala)-diphospho-undecaprenol (R05629, EC 2.7.8.13). Catalysed by phospho-N-acetylmuramoyl-pentapeptide-transferase: Desor_4822.
MurAc(oyl-L-Ala-D-gamma-Glu-L-Lys-D-Ala-D-Ala)-diphospho-undecaprenol <=> Undecaprenyl-diphospho-N-acetylmuramoyl-(N-acetylglucosamine)-L-alanyl-gamma-D-glutamyl-L-lysyl-D-alanyl-D-alanine. MurAc(oyl-L-Ala-D-gamma-Glu-L-Lys-D-Ala-D-Ala)-diphospho-undecaprenol + UDP-N-acetyl-alpha-D-glucosamine <=> Undecaprenyl-diphospho-N-acetylmuramoyl-(N-acetylglucosamine)-L-alanyl-gamma-D-glutamyl-L-lysyl-D-alanyl-D-alanine + UDP (R05662, EC 2.4.1.227). Catalysed by UDP-N-acetylglucosamine--N-acetylmuramyl-(pentapeptide) pyrophosphoryl-undecaprenol N-acetylglucosamine transferase: Desor_4818.
Undecaprenyl-diphospho-N-acetylmuramoyl-(N-acetylglucosamine)-L-alanyl-gamma-D-glutamyl-L-lysyl-D-alanyl-D-alanine <=> Undecaprenyl-diphospho-N-acetylmuramoyl-(N-acetylglucosamine)-L-alanyl-D-isoglutaminyl-L-lysyl-D-alanyl-D-alanine. ATP + Undecaprenyl-diphospho-N-acetylmuramoyl-(N-acetylglucosamine)-L-alanyl-gamma-D-glutamyl-L-lysyl-D-alanyl-D-alanine + Ammonia <=> ADP + Orthophosphate + Undecaprenyl-diphospho-N-acetylmuramoyl-(N-acetylglucosamine)-L-alanyl-D-isoglutaminyl-L-lysyl-D-alanyl-D-alanine (R05030, EC 6.3.5.13). Catalysed by lipid II isoglutaminyl synthase (glutamine-hydrolysing): Desor_0525; lipid II isoglutaminyl synthase (glutamine-hydrolysing): Desor_0524.
XTP <=> Xanthosine 5'-phosphate. XTP + H2O <=> Xanthosine 5'-phosphate + Diphosphate (R02720, EC 3.6.1.66). Catalysed by XTP/dITP diphosphohydrolase: Desor_5254.
Pantetheine <=> Pantetheine 4'-phosphate. ATP + Pantetheine <=> ADP + Pantetheine 4'-phosphate (R02971, EC 2.7.1.33). Catalysed by type III pantothenate kinase: Desor_0093.
Vinylacetyl-CoA <=> Crotonoyl-CoA (R03031, EC 5.3.3.3). Catalysed by 4-hydroxybutyryl-CoA dehydratase / vinylacetyl-CoA-Delta-isomerase: Desor_0848, Desor_0856, Desor_0867, Desor_2541, Desor_3713.
UDP-N-acetylmuramoyl-L-alanine <=> UDP-N-acetylmuramate. ATP + UDP-N-acetylmuramate + L-Alanine <=> ADP + Orthophosphate + UDP-N-acetylmuramoyl-L-alanine (R03193, EC 6.3.2.8). Catalysed by UDP-N-acetylmuramate--alanine ligase: Desor_0301.
4-Trimethylammoniobutanal <=> 4-Trimethylammoniobutanoate. 4-Trimethylammoniobutanal + NAD+ + H2O <=> 4-Trimethylammoniobutanoate + NADH + H+ (R03283, EC 1.2.1.3). Catalysed by aldehyde dehydrogenase (NAD+): Desor_4311.
2-Carboxy-2,5-dihydro-5-oxofuran-2-acetate <=> 2-Oxo-2,3-dihydrofuran-5-acetate. 2-Carboxy-2,5-dihydro-5-oxofuran-2-acetate <=> 2-Oxo-2,3-dihydrofuran-5-acetate + CO2 (R03470, EC 4.1.1.44). Catalysed by 4-carboxymuconolactone decarboxylase: Desor_2580, Desor_3949.
2',3'-Cyclic AMP <=> 3'-AMP. 2',3'-Cyclic AMP + H2O <=> 3'-AMP (R03537, EC 3.1.4.16). Catalysed by 2',3'-cyclic-nucleotide 2'-phosphodiesterase / 3'-nucleotidase / 5'-nucleotidase: Desor_3760; 2',3'-cyclic-nucleotide 2'-phosphodiesterase: Desor_3478.
3'-AMP <=> Adenosine. 3'-AMP + H2O <=> Adenosine + Orthophosphate (R01562, EC 3.1.3.6). Catalysed by 5'/3'-nucleotidase: Desor_3336; 2',3'-cyclic-nucleotide 2'-phosphodiesterase / 3'-nucleotidase / 5'-nucleotidase: Desor_3760.
2',3'-Cyclic UMP <=> 3'-UMP. 2',3'-Cyclic UMP + H2O <=> 3'-UMP (R03538, EC 3.1.4.16). Catalysed by 2',3'-cyclic-nucleotide 2'-phosphodiesterase / 3'-nucleotidase / 5'-nucleotidase: Desor_3760; 2',3'-cyclic-nucleotide 2'-phosphodiesterase: Desor_3478.
3'-UMP <=> Uridine. 3'-UMP + H2O <=> Uridine + Orthophosphate (R01877, EC 3.1.3.6). Catalysed by 5'/3'-nucleotidase: Desor_3336; 2',3'-cyclic-nucleotide 2'-phosphodiesterase / 3'-nucleotidase / 5'-nucleotidase: Desor_3760.
Carbamate <=> Carbamoyl phosphate. ATP + Carbamate <=> ADP + Carbamoyl phosphate (R01395, EC 2.7.2.2, 6.3.5.5). Catalysed by carbamate kinase: Desor_1374; carbamoyl-phosphate synthase large subunit: Desor_0292, Desor_4781; carbamoyl-phosphate synthase small subunit: Desor_0291, Desor_4782.
D-Allose 6-phosphate <=> D-Allulose 6-phosphate (R09030, EC 5.3.1.6). Catalysed by ribose 5-phosphate isomerase B: Desor_5533.
Hydrogen selenide <=> Selenophosphoric acid. ATP + Hydrogen selenide + H2O <=> AMP + Selenophosphoric acid + Orthophosphate (R03595, EC 2.7.9.3). Catalysed by selenide, water dikinase: Desor_4235.
Selenophosphoric acid <=> L-Selenocysteinyl-tRNA(Sec). L-Seryl-tRNA(Sec) + Selenophosphoric acid <=> L-Selenocysteinyl-tRNA(Sec) + Orthophosphate (R08219, EC 2.9.1.1). Catalysed by L-seryl-tRNA(Ser) seleniumtransferase: Desor_2139, Desor_4857.
Glutaminyl-tRNA <=> L-Glutamine. ATP + L-Glutamine + tRNA(Gln) <=> AMP + Diphosphate + Glutaminyl-tRNA (R03652, EC 6.1.1.18). Catalysed by glutaminyl-tRNA synthetase: Desor_5565.
Phylloquinone <=> Phylloquinol. Phylloquinone + NADH + H+ <=> Phylloquinol + NAD+ (R03816, EC 1.6.5.2). Catalysed by NAD(P)H dehydrogenase (quinone): Desor_2351.
Glutaminyl-tRNA <=> L-Glutamyl-tRNA(Gln). Glutaminyl-tRNA + L-Glutamate + Orthophosphate + ADP <=> L-Glutamyl-tRNA(Gln) + L-Glutamine + ATP + H2O (R03905, EC 6.3.5.7). Catalysed by aspartyl-tRNA(Asn)/glutamyl-tRNA(Gln) amidotransferase subunit A: Desor_3921; aspartyl-tRNA(Asn)/glutamyl-tRNA(Gln) amidotransferase subunit B: Desor_3920; aspartyl-tRNA(Asn)/glutamyl-tRNA(Gln) amidotransferase subunit C: Desor_3922.
L-Glutamyl-tRNA(Gln) <=> L-Glutamate. ATP + L-Glutamate + tRNA(Gln) <=> AMP + Diphosphate + L-Glutamyl-tRNA(Gln) (R03651, EC 6.1.1.24). Catalysed by nondiscriminating glutamyl-tRNA synthetase: Desor_0223, Desor_4487.
2',3'-Cyclic CMP <=> 3'-CMP. 2',3'-Cyclic CMP + H2O <=> 3'-CMP (R03929, EC 3.1.4.16). Catalysed by 2',3'-cyclic-nucleotide 2'-phosphodiesterase / 3'-nucleotidase / 5'-nucleotidase: Desor_3760; 2',3'-cyclic-nucleotide 2'-phosphodiesterase: Desor_3478.
3'-CMP <=> Cytidine. 3'-CMP + H2O <=> Cytidine + Orthophosphate (R02370, EC 3.1.3.6). Catalysed by 5'/3'-nucleotidase: Desor_3336; 2',3'-cyclic-nucleotide 2'-phosphodiesterase / 3'-nucleotidase / 5'-nucleotidase: Desor_3760.
2-Hydroxyglutarate <=> 2-Hydroxyglutaryl-CoA. Acetyl-CoA + 2-Hydroxyglutarate <=> Acetate + 2-Hydroxyglutaryl-CoA (R04000, EC 2.8.3.12). Catalysed by glutaconate CoA-transferase, subunit A: Desor_1184, Desor_4103, Desor_4218; glutaconate CoA-transferase, subunit B: Desor_1185, Desor_4102, Desor_4217.
2-Methylbut-2-enoyl-CoA <=> (S)-2-Methylbutanoyl-CoA. (S)-2-Methylbutanoyl-CoA + Acceptor <=> 2-Methylbut-2-enoyl-CoA + Reduced acceptor (R03172, EC 1.3.8.1, 1.3.8.7). Catalysed by butyryl-CoA dehydrogenase: Desor_3043, Desor_3088, Desor_3914; acyl-CoA dehydrogenase: Desor_0822, Desor_2959, Desor_2997, Desor_2998, Desor_3955, Desor_5359.
O-1-Alk-1-enyl-2-acyl-sn-glycero-3-phosphoethanolamine <=> 1-Alkenyl-2-acylglycerol. O-1-Alk-1-enyl-2-acyl-sn-glycero-3-phosphoethanolamine + H2O <=> 1-Alkenyl-2-acylglycerol + Ethanolamine phosphate (R07381, EC 3.1.4.3). Catalysed by phospholipase C: Desor_3232.
5-Hydroxyindoleacetaldehyde <=> 5-Hydroxyindoleacetate. 5-Hydroxyindoleacetaldehyde + NAD+ + H2O <=> 5-Hydroxyindoleacetate + H+ + NADH (R04903, EC 1.2.1.3). Catalysed by aldehyde dehydrogenase (NAD+): Desor_4311.
L-Selenocystathionine <=> Selenohomocysteine. L-Selenocystathionine + H2O <=> Selenohomocysteine + Ammonia + Pyruvate (R04941, EC 4.4.1.13). Catalysed by cysteine-S-conjugate beta-lyase: Desor_2188.
Selenohomocysteine <=> L-Selenomethionine. Selenohomocysteine + 5-Methyltetrahydropteroyltri-L-glutamate <=> L-Selenomethionine + Tetrahydropteroyltri-L-glutamate (R09365, EC 2.1.1.13). Catalysed by 5-methyltetrahydrofolate--homocysteine methyltransferase: Desor_1146, Desor_1627, Desor_2729, Desor_2731, Desor_3513, Desor_4398, Desor_5052.
L-Selenomethionine <=> Selenomethionyl-tRNA(Met). ATP + L-Selenomethionine + tRNA(Met) <=> AMP + Diphosphate + Selenomethionyl-tRNA(Met) (R04773, EC 6.1.1.10). Catalysed by methionyl-tRNA synthetase: Desor_0039.
2',3'-Cyclic GMP <=> Guanosine 3'-phosphate. 2',3'-Cyclic GMP + H2O <=> Guanosine 3'-phosphate (R05135, EC 3.1.4.16). Catalysed by 2',3'-cyclic-nucleotide 2'-phosphodiesterase / 3'-nucleotidase / 5'-nucleotidase: Desor_3760; 2',3'-cyclic-nucleotide 2'-phosphodiesterase: Desor_3478.
Guanosine 3'-phosphate <=> Guanosine. Guanosine 3'-phosphate + H2O <=> Guanosine + Orthophosphate (R02148, EC 3.1.3.6). Catalysed by 5'/3'-nucleotidase: Desor_3336; 2',3'-cyclic-nucleotide 2'-phosphodiesterase / 3'-nucleotidase / 5'-nucleotidase: Desor_3760.
trans-3-Chloroacrylic acid <=> trans-3-Chloroallyl aldehyde. trans-3-Chloroallyl aldehyde + H2O <=> trans-3-Chloroacrylic acid + 2 H+ (R05237, EC 1.2.1.3). Catalysed by aldehyde dehydrogenase (NAD+): Desor_4311.
trans-3-Chloroallyl aldehyde <=> trans-3-Chloro-2-propene-1-ol. trans-3-Chloro-2-propene-1-ol + NAD+ <=> trans-3-Chloroallyl aldehyde + NADH + H+ (R05233, EC 1.1.1.1). Catalysed by alcohol dehydrogenase: Desor_1291, Desor_3665.
cis-3-Chloroacrylic acid <=> cis-3-Chloroallyl aldehyde. cis-3-Chloroallyl aldehyde + H2O <=> cis-3-Chloroacrylic acid + 2 H+ (R05238, EC 1.2.1.3). Catalysed by aldehyde dehydrogenase (NAD+): Desor_4311.
cis-3-Chloroallyl aldehyde <=> cis-3-Chloro-2-propene-1-ol. cis-3-Chloro-2-propene-1-ol + NAD+ <=> cis-3-Chloroallyl aldehyde + NADH + H+ (R05234, EC 1.1.1.1). Catalysed by alcohol dehydrogenase: Desor_1291, Desor_3665.
Chloroacetic acid <=> Chloroacetaldehyde. Chloroacetaldehyde + NAD+ + H2O <=> Chloroacetic acid + NADH + H+ (R05286, EC 1.2.1.3). Catalysed by aldehyde dehydrogenase (NAD+): Desor_4311.
Adipyl-CoA <=> 5-Carboxy-2-pentenoyl-CoA. Adipyl-CoA + FAD <=> 5-Carboxy-2-pentenoyl-CoA + FADH2 (R06943, EC 1.3.99.-). Catalysed by acyl-CoA dehydrogenase: Desor_0844.
Hydroxyatrazine <=> N-Isopropylammelide. Hydroxyatrazine + H2O <=> N-Isopropylammelide + Ethylamine (R05559, EC 3.5.4.43). Catalysed by hydroxydechloroatrazine ethylaminohydrolase: Desor_4162.
Cobalt-precorrin 3 <=> Cobalt-precorrin 4. Cobalt-precorrin 3 + S-Adenosyl-L-methionine <=> Cobalt-precorrin 4 + S-Adenosyl-L-homocysteine (R05809, EC 2.1.1.131). Catalysed by precorrin-3B C17-methyltransferase / cobalt-factor III methyltransferase: Desor_2789.
L-Allothreonine <=> Glycine. L-Allothreonine <=> Glycine + Acetaldehyde (R06171, EC 4.1.2.48). Catalysed by threonine aldolase: Desor_2028, Desor_3696.
(R)-Lipoate <=> Lipoyl-AMP. ATP + (R)-Lipoate <=> Diphosphate + Lipoyl-AMP (R07770, EC 6.3.1.20). Catalysed by lipoate---protein ligase: Desor_1704, Desor_4338, Desor_4340.
Propan-2-ol <=> Acetone. Propan-2-ol + NAD+ <=> Acetone + NADH + H+ (R10703, EC 1.1.1.-). Catalysed by alcohol dehydrogenase: Desor_0582, Desor_0854, Desor_2531, Desor_4223.
Propane-1,2-diol <=> Hydroxyacetone. Propane-1,2-diol + NAD+ <=> Hydroxyacetone + NADH + H+ (R10717, EC 1.1.1.6). Catalysed by glycerol dehydrogenase: Desor_4962.
(S)-2-Aminobutanoate <=> 2-Oxobutanoate. (S)-2-Aminobutanoate + 2-Oxoglutarate <=> 2-Oxobutanoate + L-Glutamate (R10991, EC 2.6.1.42). Catalysed by branched-chain amino acid aminotransferase: Desor_1461, Desor_3546.
(R)-Lipoate <=> Enzyme N6-(lipoyl)lysine. ATP + (R)-Lipoate + [Lipoyl-carrier protein]-L-lysine <=> Protein N6-(lipoyl)lysine + AMP + Diphosphate (R11143, EC 6.3.1.20). Catalysed by lipoate---protein ligase: Desor_1704, Desor_4338, Desor_4340.
Acyl-[acyl-carrier protein] <=> Acyl phosphate. Acyl-[acyl-carrier protein] + Orthophosphate <=> Acyl phosphate + Acyl-carrier protein (R12240, EC 2.3.1.274). Catalysed by phosphate acyltransferase: Desor_4706.
(R)-Lipoate <=> Lipoylprotein. ATP + (R)-Lipoate + Glycine cleavage system H <=> Lipoylprotein + AMP + Diphosphate (R12433, EC 6.3.1.20). Catalysed by lipoate---protein ligase: Desor_1704, Desor_4338, Desor_4340.
Dihydrolipoate <=> Dihydrolipoyl-AMP. ATP + Dihydrolipoate <=> Dihydrolipoyl-AMP + Diphosphate (R12434). Catalysed by lipoate---protein ligase: Desor_1704, Desor_4338, Desor_4340.
Acyl-[acyl-carrier protein] + Malonyl-[acyl-carrier protein] <=> 3-Oxoacyl-[acyl-carrier protein] + CO2 + Acyl-carrier protein (R02768, EC 2.3.1.179). Catalysed by 3-oxoacyl-[acyl-carrier-protein] synthase II: Desor_2067, Desor_4699.

## Other genes on the map
Desor_5525: F0F1-type ATP synthase, alpha subunit [K02108]
Desor_5523: ATP synthase, F0 subunit b [K02109]
Desor_5524: ATP synthase, F0 subunit c [K02110]
Desor_5521: proton translocating ATP synthase, F1 alpha subunit [K02111; EC 7.1.2.2, 7.2.2.1]
Desor_5519: ATP synthase, F1 beta subunit [K02112; EC 7.1.2.2, 7.2.2.1]
Desor_5522: ATP synthase, F1 delta subunit [K02113]
Desor_5518: ATP synthase, F1 epsilon subunit [K02114]
Desor_5520: ATP synthase, F1 gamma subunit [K02115]
Desor_3573: hypothetical protein [K03887; EC 7.1.1.8]
Desor_4727: cell division protein FtsI/penicillin-binding protein 2 [K05364]
Desor_0160: penicillin-binding protein, 1A family [K05366; EC 2.4.99.28, 3.4.16.4]
Desor_5210: penicillin-binding protein 2 [K05515; EC 3.4.16.4]
Desor_1070: D-alanyl-D-alanine carboxypeptidase [K07258; EC 3.4.16.4]
Desor_3193: D-alanyl-D-alanine carboxypeptidase [K07258; EC 3.4.16.4]
Desor_3211: D-alanyl-D-alanine carboxypeptidase [K07258; EC 3.4.16.4]
Desor_3887: D-alanyl-D-alanine carboxypeptidase [K07258; EC 3.4.16.4]
Desor_4616: D-alanyl-D-alanine carboxypeptidase [K07258; EC 3.4.16.4]
Desor_3243: cell division protein FtsI/penicillin-binding protein 2 [K08384]
Desor_4825: cell division protein FtsI/penicillin-binding protein 2 [K08384]
Desor_2267: penicillin-binding protein, 1A family [K12555; EC 2.4.99.28, 3.4.16.4]
Desor_2410: penicillin-binding protein, 1A family [K12555; EC 2.4.99.28, 3.4.16.4]
Desor_2508: DoxX protein [K16937; EC 1.8.5.2]
Desor_3939: uroporphyrinogen-III decarboxylase [K25916; EC 2.1.1.382]

Name of this pathway: Metabolic pathways - Desulfosporosinus orientis
KEGG pathway dor01100

## Modules complete in this genome
Lysine biosynthesis, DAP aminotransferase pathway, aspartate => lysine (M00527)
Valine/isoleucine biosynthesis, pyruvate => valine / 2-oxobutanoate => isoleucine (M00019)
Serine biosynthesis, glycerate-3P => serine (M00020)
Cysteine biosynthesis, serine => cysteine (M00021)
Tryptophan biosynthesis, chorismate => tryptophan (M00023)
Histidine biosynthesis, PRPP => histidine (M00026)
Ornithine biosynthesis, glutamate => ornithine (M00028)
Adenine ribonucleotide biosynthesis, IMP => ADP,ATP (M00049)
Guanine ribonucleotide biosynthesis, IMP => GDP,GTP (M00050)
Pyrimidine ribonucleotide biosynthesis, UMP => UDP/UTP,CDP/CTP (M00052)
beta-Oxidation, acyl-CoA synthesis (M00086)
C1-unit interconversion, prokaryotes (M00140)
Histidine degradation, histidine => N-formiminoglutamate => glutamate (M00045)
NADH:quinone oxidoreductase, prokaryotes (M00144)
Citrate cycle, first carbon oxidation, oxaloacetate => 2-oxoglutarate (M00010)
Glycolysis, core module involving three-carbon compounds (M00002)
Gluconeogenesis, oxaloacetate => fructose-6P (M00003)
PRPP biosynthesis, ribose-5P => PRPP (M00005)
Glycolysis (Embden-Meyerhof pathway), glucose => pyruvate (M00001)
NAD biosynthesis, aspartate => quinolinate => NAD (M00115)
Pantothenate biosynthesis, valine/L-aspartate => pantothenate (M00119)
Reductive acetyl-CoA pathway (Wood-Ljungdahl pathway) (M00377)
Pentose phosphate pathway, non-oxidative phase, fructose-6P => ribose-5P (M00007)
Proline biosynthesis, glutamate => proline (M00015)
Threonine biosynthesis, aspartate => homoserine => threonine (M00018)
Coenzyme A biosynthesis, pantothenate => CoA (M00120)
Biotin biosynthesis, pimeloyl-ACP/CoA => biotin (M00123)
UDP-Glc biosynthesis, Glc => UDP-Glc (M00549)
Glycine cleavage system (M00621)
Isoleucine biosynthesis, threonine => 2-oxobutanoate => isoleucine (M00570)
F-type ATPase, prokaryotes and chloroplasts (M00157)
Biotin biosynthesis, BioW pathway, pimelate => pimeloyl-CoA => biotin (M00577)
Phosphate acetyltransferase-acetate kinase pathway, acetyl-CoA => acetate (M00579)
Leucine biosynthesis, 2-oxoisovalerate => 2-oxoisocaproate (M00432)
Fatty acid biosynthesis, initiation (M00082)
Fatty acid biosynthesis, elongation (M00083)
Dissimilatory sulfate reduction, sulfate => H2S (M00596)
Pyruvate oxidation, pyruvate => acetyl-CoA (M00307)
Phosphatidylcholine (PC) biosynthesis, PE => PC (M00091)
Phosphatidylethanolamine (PE) biosynthesis, PA => PS => PE (M00093)
Nitrogen fixation, nitrogen => ammonia (M00175)
Arginine biosynthesis, ornithine => arginine (M00844)
Heme biosynthesis, archaea, siroheme => heme (M00847)
Glycogen biosynthesis, glucose-1P => glycogen/starch (M00854)
UDP-GlcNAc biosynthesis, prokaryotes, Fru-6P => UDP-GlcNAc (M00909)
Adenine ribonucleotide degradation, AMP => Urate (M00958)
Pyridoxal phosphate biosynthesis, R5P + glyceraldehyde-3P + glutamine => pyridoxal-P (M00916)
Thiamine salvage pathway, HMP/HET => TMP (M00899)
UDP-MurNAc biosynthesis, Fru-6P => UDP-MurNAc (M00995)
UDP-GlcA/GalA biosynthesis, UDP-Glc => UDP-GlcA => UDP-GalA (M00999)
CMP-Leg5Ac7Ac biosynthesis, UDP-BacNAc4NAc => CMP-Leg5Ac7Ac (M01011)

## Related pathways
Glycolysis / Gluconeogenesis; Citrate cycle (TCA cycle); Pentose phosphate pathway; Pentose and glucuronate interconversions; Fructose and mannose metabolism; Galactose metabolism; Ascorbate and aldarate metabolism; Fatty acid biosynthesis; Fatty acid degradation; Ubiquinone and other terpenoid-quinone biosynthesis; Oxidative phosphorylation; Arginine biosynthesis; Purine metabolism; Pyrimidine metabolism; Alanine, aspartate and glutamate metabolism; Glycine, serine and threonine metabolism; Monobactam biosynthesis; Cysteine and methionine metabolism; Valine, leucine and isoleucine degradation; Valine, leucine and isoleucine biosynthesis; Lysine biosynthesis; Lysine degradation; Arginine and proline metabolism; Carbapenem biosynthesis; Histidine metabolism; Tyrosine metabolism; Phenylalanine metabolism; Benzoate degradation; Tryptophan metabolism; Phenylalanine, tyrosine and tryptophan biosynthesis; Novobiocin biosynthesis; beta-Alanine metabolism; Taurine and hypotaurine metabolism; Selenocompound metabolism; Cyanoamino acid metabolism; D-Amino acid metabolism; Glutathione metabolism; Starch and sucrose metabolism; Other glycan degradation; Amino sugar and nucleotide sugar metabolism; Streptomycin biosynthesis; Polyketide sugar unit biosynthesis; Acarbose and validamycin biosynthesis; O-Antigen nucleotide sugar biosynthesis; O-Antigen repeat unit biosynthesis; Exopolysaccharide biosynthesis; Peptidoglycan biosynthesis; Teichoic acid biosynthesis; Glycerolipid metabolism; Inositol phosphate metabolism; Glycerophospholipid metabolism; Ether lipid metabolism; alpha-Linolenic acid metabolism; Pyruvate metabolism; Dioxin degradation; Xylene degradation; Chloroalkane and chloroalkene degradation; Naphthalene degradation; Aminobenzoate degradation; Glyoxylate and dicarboxylate metabolism; Nitrotoluene degradation; Propanoate metabolism; Styrene degradation; Butanoate metabolism; C5-Branched dibasic acid metabolism; One carbon pool by folate; Methane metabolism; Carbon fixation by Calvin cycle; Other carbon fixation pathways; Thiamine metabolism; Riboflavin metabolism; Vitamin B6 metabolism; Nicotinate and nicotinamide metabolism; Pantothenate and CoA biosynthesis; Biotin metabolism; Lipoic acid metabolism; Folate biosynthesis; Atrazine degradation; Porphyrin metabolism; Terpenoid backbone biosynthesis; Pinene, camphor and geraniol degradation; Nitrogen metabolism; Sulfur metabolism; Degradation of flavonoids; Biosynthesis of vancomycin group antibiotics
